Lactobacillus fermentum strain NCC2970 (Tjmoutinho/Lactobacillus): Pyrimidine metabolism
Organism: Limosilactobacillus fermentum
40 reactions and 43 genes.
The model file names no subsystems; reactions are grouped by the subsystem or pathway that their identifiers have in BiGG, VMH, KEGG or MetaCyc, so a group may be only a fragment of its pathway.

- ATP + CMP + H+ <=> ADP + CDP in the cytosol. ATP:CMP phosphotransferase (EC 2.7.4.14, 2.7.4.25), encoded by 1613__SBML_DOTpSBML_DOT__peg_._1838.
- CDP + trdrd => H2O + dCDP + trdox in the cytosol. 2'-Deoxycytidine diphosphate:oxidized-thioredoxin 2'-oxidoreductase (EC 1.17.4.1), encoded by (1613__SBML_DOTpSBML_DOT__peg_._1215 or 1613__SBML_DOTpSBML_DOT__peg_._742 or 1613__SBML_DOTpSBML_DOT__peg_._743) and (1613__SBML_DOTpSBML_DOT__peg_._1216 or 1613__SBML_DOTpSBML_DOT__peg_._744) and (1613__SBML_DOTpSBML_DOT__peg_._745 or 1613__SBML_DOTpSBML_DOT__peg_._847).
- ATP + H+ + dCMP <=> ADP + dCDP in the cytosol. ATP:dCMP phosphotransferase (EC 2.7.4.14, 2.7.4.25), encoded by 1613__SBML_DOTpSBML_DOT__peg_._1838.
- NADPH + H+ + trdox <=> NADP + trdrd in the cytosol. NADPH:oxidized-thioredoxin oxidoreductase (EC 1.6.4.5, 1.8.1.9), encoded by 1613__SBML_DOTpSBML_DOT__peg_._1285 or 1613__SBML_DOTpSBML_DOT__peg_._779.
- CTP + trdrd => H2O + dCTP + trdox in the cytosol. 2'-Deoxyuridine 5'-triphosphate:oxydized-thioredoxin 2'-oxidoreductase (EC 1.17.4.2), encoded by 1613__SBML_DOTpSBML_DOT__peg_._413.
- UTP + trdrd => H2O + dUTP + trdox in the cytosol. 2'-Deoxyuridine 5'-triphosphate:oxydized-thioredoxin 2'-oxidoreductase (EC 1.17.4.2), encoded by 1613__SBML_DOTpSBML_DOT__peg_._413.
- H2O + dUTP => PPi + 2 H+ + dUMP in the cytosol. dUTP nucleotidohydrolase (EC 3.6.1.19, 3.6.1.23), encoded by 1613__SBML_DOTpSBML_DOT__peg_._1192 or 1613__SBML_DOTpSBML_DOT__peg_._581.
- ATP + Deoxyuridine <=> ADP + H+ + dUMP in the cytosol. ATP:deoxyuridine 5'-phosphotransferase (EC 2.7.1.21), encoded by 1613__SBML_DOTpSBML_DOT__peg_._1376.
- ATP + H+ + dUMP <=> ADP + dUDP in the cytosol. ATP:dUMP phosphotransferase (EC 2.7.4.4, 2.7.4.9), encoded by 1613__SBML_DOTpSBML_DOT__peg_._274.
- 5-10-Methylenetetrahydrofolate + dUMP => dTMP + Dihydrofolate in the cytosol. 5,10-Methylenetetrahydrofolate:dUMP C-methyltransferase (EC 2.1.1.45), encoded by 1613__SBML_DOTpSBML_DOT__peg_._1846.
- ATP + Thymidine <=> ADP + H+ + dTMP in the cytosol. ATP:thymidine 5'-phosphotransferase (EC 2.7.1.21), encoded by 1613__SBML_DOTpSBML_DOT__peg_._1376.
- ATP + H+ + dTMP <=> ADP + dTDP in the cytosol. ATP:dTMP phosphotransferase (EC 2.7.4.12, 2.7.4.13, 2.7.4.9), encoded by 1613__SBML_DOTpSBML_DOT__peg_._1223.
- UDP + trdrd => H2O + dUDP + trdox in the cytosol. 2'-Deoxyuridine 5'-diphosphate:oxidized-thioredoxin 2'-oxidoreductase (EC 1.17.4.1), encoded by (1613__SBML_DOTpSBML_DOT__peg_._1215 or 1613__SBML_DOTpSBML_DOT__peg_._742 or 1613__SBML_DOTpSBML_DOT__peg_._743) and (1613__SBML_DOTpSBML_DOT__peg_._1216 or 1613__SBML_DOTpSBML_DOT__peg_._744) and (1613__SBML_DOTpSBML_DOT__peg_._745 or 1613__SBML_DOTpSBML_DOT__peg_._847).
- H2O + H+ + dCMP => NH3 + dUMP in the cytosol. dCMP aminohydrolase (EC 3.5.4.12), encoded by 1613__SBML_DOTpSBML_DOT__peg_._1543.
- PRPP + Orotate => PPi + H+ + Orotidylic acid in the cytosol. Orotidine-5'-phosphate:diphosphate phospho-alpha-D-ribosyl-transferase (EC 2.4.2.10), encoded by 1613__SBML_DOTpSBML_DOT__peg_._985 or 1613__SBML_DOTpSBML_DOT__peg_._1064.
- H+ + Orotidylic acid => CO2 + UMP in the cytosol. orotidine-5'-phosphate carboxy-lyase (UMP-forming) (EC 4.1.1.23), encoded by 1613__SBML_DOTpSBML_DOT__peg_._984.
- GTP + Uridine <=> GDP + H+ + UMP in the cytosol. GTP:uridine 5'-phosphotransferase (EC 2.7.1.48), encoded by 1613__SBML_DOTpSBML_DOT__peg_._317.
- ATP + H+ + UMP <=> ADP + UDP in the cytosol. ATP:UMP phosphotransferase (EC 2.7.4.14, 2.7.4.22, 2.7.4.4), encoded by 1613__SBML_DOTpSBML_DOT__peg_._539 or 1613__SBML_DOTpSBML_DOT__peg_._274.
- ATP + Uridine <=> ADP + H+ + UMP in the cytosol. ATP:uridine 5'-phosphotransferase (EC 2.7.1.48), encoded by 1613__SBML_DOTpSBML_DOT__peg_._317.
- ITP + Uridine <=> H+ + IDP + UMP in the cytosol. ITP:uridine 5'-phosphotransferase (EC 2.7.1.48), encoded by 1613__SBML_DOTpSBML_DOT__peg_._317.
- ITP + Cytidine <=> CMP + H+ + IDP in the cytosol. ITP:cytidine 5'-phosphotransferase (EC 2.7.1.48), encoded by 1613__SBML_DOTpSBML_DOT__peg_._1838.
- H2O + S-Dihydroorotate <=> H+ + N-Carbamoyl-L-aspartate in the cytosol. (S)-Dihydroorotate amidohydrolase (EC 3.5.2.3), encoded by 1613__SBML_DOTpSBML_DOT__peg_._232.
- GTP + Cytidine <=> GDP + CMP + H+ in the cytosol. GTP:cytidine 5'-phosphotransferase (EC 2.7.1.-, 2.7.1.48), encoded by 1613__SBML_DOTpSBML_DOT__peg_._317.
- NAD + Hydrouracil <=> NADH + H+ + Uracil in the cytosol. 5,6-Dihydrouracil:NAD+ oxidoreductase (EC 1.3.1.1), encoded by 1613__SBML_DOTpSBML_DOT__peg_._118.
- Uracil + ribose-5-phosphate => H2O + Pseudouridine 5'-phosphate in the cytosol. uracil hydro-lyase (adding D-ribose 5-phosphate;pseudouridine-5'-phosphate-forming) (EC 3.2.-.-, 4.2.1.70), encoded by 1613__SBML_DOTpSBML_DOT__peg_._1833 and 1613__SBML_DOTpSBML_DOT__peg_._193.
- Uracil + PRPP => PPi + H+ + UMP in the cytosol. UMP:diphosphate phospho-alpha-D-ribosyltransferase (EC 2.4.2.9), encoded by 1613__SBML_DOTpSBML_DOT__peg_._1381 and 1613__SBML_DOTpSBML_DOT__peg_._983.
- Phosphate + Uridine <=> Uracil + Ribose 1-phosphate in the cytosol. Uridine:phosphate alpha-D-ribosyltransferase (EC 2.4.2.2, 2.4.2.3), encoded by 1613__SBML_DOTpSBML_DOT__peg_._32.
- Phosphate + Deoxyuridine <=> Uracil + deoxyribose-1-phosphate in the cytosol. deoxyuridine:orthophosphate 2-deoxy-D-ribosyltransferase (EC 2.4.2.1, 2.4.2.23, 2.4.2.3), encoded by 1613__SBML_DOTpSBML_DOT__peg_._31 or 1613__SBML_DOTpSBML_DOT__peg_._32.
- Phosphate + Cytidine <=> Cytosine + Ribose 1-phosphate in the cytosol. Cytidine:orthophosphate alpha-D-ribosyltransferase (EC 2.4.2.2), encoded by 1613__SBML_DOTpSBML_DOT__peg_._32.
- H2O + H+ + Cytosine => NH3 + Uracil in the cytosol. Cytosine aminohydrolase (EC 3.5.4.1), encoded by 1613__SBML_DOTpSBML_DOT__peg_._1871.
- H2O + ATP + L-Glutamine + UTP => ADP + Phosphate + L-Glutamate + CTP + 2 H+ in the cytosol. UTP:L-glutamine amido-ligase (ADP-forming) (EC 6.3.4.2), encoded by 1613__SBML_DOTpSBML_DOT__peg_._1145 or 1613__SBML_DOTpSBML_DOT__peg_._686.
- ATP + NH3 + UTP <=> ADP + Phosphate + CTP + 2 H+ in the cytosol. UTP:ammonia ligase(ADP-forming) (EC 6.3.4.2), encoded by 1613__SBML_DOTpSBML_DOT__peg_._1145 or 1613__SBML_DOTpSBML_DOT__peg_._686.
- H2O + H+ + 5-Methylcytosine => NH3 + Thymine in the cytosol. 5-Methylcytosine aminohydrolase (EC 3.5.4.1), encoded by 1613__SBML_DOTpSBML_DOT__peg_._1871.
- NAD + Dihydrothymine <=> NADH + H+ + Thymine in the cytosol. 5,6-Dihydrothymine:NAD+ oxidoreductase (EC 1.3.1.1), encoded by 1613__SBML_DOTpSBML_DOT__peg_._118.
- H2O + 2 ATP + L-Glutamine + H2CO3 => 2 ADP + Phosphate + L-Glutamate + 2 H+ + Carbamoylphosphate in the cytosol. hydrogen-carbonate:L-glutamine amido-ligase (ADP-forming, carbamate-phosphorylating) (EC 6.3.5.5), encoded by (1613__SBML_DOTpSBML_DOT__peg_._1644 or 1613__SBML_DOTpSBML_DOT__peg_._192 or 1613__SBML_DOTpSBML_DOT__peg_._231) and (1613__SBML_DOTpSBML_DOT__peg_._1645 or 1613__SBML_DOTpSBML_DOT__peg_._1648 or 1613__SBML_DOTpSBML_DOT__peg_._191 or 1613__SBML_DOTpSBML_DOT__peg_._230).
- L-Aspartate + Carbamoylphosphate => Phosphate + H+ + N-Carbamoyl-L-aspartate in the cytosol. Carbamoyl-phosphate:L-aspartate carbamoyltransferase (EC 2.1.3.2), encoded by 1613__SBML_DOTpSBML_DOT__peg_._233.
- ATP + Cytidine <=> ADP + CMP + H+ in the cytosol. ATP:cytidine 5'-phosphotransferase (EC 2.7.1.-, 2.7.1.213, 2.7.1.48), encoded by 1613__SBML_DOTpSBML_DOT__peg_._317.
- UTP + Cytidine <=> UDP + CMP + H+ in the cytosol. UTP:cytidine 5'-phosphotransferase (EC 2.7.1.48), encoded by 1613__SBML_DOTpSBML_DOT__peg_._317.
- H2O + H+ + Deoxycytidine => NH3 + Deoxyuridine in the cytosol. Deoxycytidine aminohydrolase (EC 3.5.4.14, 3.5.4.5), encoded by 1613__SBML_DOTpSBML_DOT__peg_._283.
- H2O + H+ + Cytidine => NH3 + Uridine in the cytosol. Cytidine aminohydrolase (EC 3.5.4.5), encoded by 1613__SBML_DOTpSBML_DOT__peg_._283.

Genes: 1613__SBML_DOTpSBML_DOT__peg_._1838, 1613__SBML_DOTpSBML_DOT__peg_._413, 1613__SBML_DOTpSBML_DOT__peg_._984, 1613__SBML_DOTpSBML_DOT__peg_._1871, 1613__SBML_DOTpSBML_DOT__peg_._1543, 1613__SBML_DOTpSBML_DOT__peg_._985, 1613__SBML_DOTpSBML_DOT__peg_._1064, 1613__SBML_DOTpSBML_DOT__peg_._232, 1613__SBML_DOTpSBML_DOT__peg_._317, 1613__SBML_DOTpSBML_DOT__peg_._1376, 1613__SBML_DOTpSBML_DOT__peg_._118, 1613__SBML_DOTpSBML_DOT__peg_._1833, 1613__SBML_DOTpSBML_DOT__peg_._193, 1613__SBML_DOTpSBML_DOT__peg_._1381, 1613__SBML_DOTpSBML_DOT__peg_._983, 1613__SBML_DOTpSBML_DOT__peg_._1145, 1613__SBML_DOTpSBML_DOT__peg_._686, 1613__SBML_DOTpSBML_DOT__peg_._233, 1613__SBML_DOTpSBML_DOT__peg_._1644, 1613__SBML_DOTpSBML_DOT__peg_._192, 1613__SBML_DOTpSBML_DOT__peg_._231, 1613__SBML_DOTpSBML_DOT__peg_._1645, 1613__SBML_DOTpSBML_DOT__peg_._1648, 1613__SBML_DOTpSBML_DOT__peg_._191, 1613__SBML_DOTpSBML_DOT__peg_._230, 1613__SBML_DOTpSBML_DOT__peg_._32, 1613__SBML_DOTpSBML_DOT__peg_._274, 1613__SBML_DOTpSBML_DOT__peg_._283, 1613__SBML_DOTpSBML_DOT__peg_._1215, 1613__SBML_DOTpSBML_DOT__peg_._742, 1613__SBML_DOTpSBML_DOT__peg_._743, 1613__SBML_DOTpSBML_DOT__peg_._1216, 1613__SBML_DOTpSBML_DOT__peg_._744, 1613__SBML_DOTpSBML_DOT__peg_._745, 1613__SBML_DOTpSBML_DOT__peg_._847, 1613__SBML_DOTpSBML_DOT__peg_._539, 1613__SBML_DOTpSBML_DOT__peg_._31, 1613__SBML_DOTpSBML_DOT__peg_._1192, 1613__SBML_DOTpSBML_DOT__peg_._581, 1613__SBML_DOTpSBML_DOT__peg_._1223, 1613__SBML_DOTpSBML_DOT__peg_._1285, 1613__SBML_DOTpSBML_DOT__peg_._779, 1613__SBML_DOTpSBML_DOT__peg_._1846